Xylan Metabolism in an organism or community that the file does not name
Subsystem of SRR9206274.asm1 (Gibbons-Lab/2021_microbiome_course_data), a genome-scale metabolic model of an organism or community that the file does not name. It holds 4 reactions and 2 genes.
The model file names no subsystems; reactions are grouped by the subsystem or pathway that their identifiers have in BiGG, VMH, KEGG or MetaCyc, so a group may be only a fragment of its pathway.

1. Alpha-glucuronidase, de-branching xylan (GLCURS1)
   H2O + Xylan (4 backbone units, 1 glcur side chain) ⇌ D-Glucuronate + Xylotetraose  (cytosol)

2. Exo-xylosidase (XYLOS1)
   3 H2O + Xylotetraose ⇌ 4 D-Xylose  (cytosol)
   Genes: k141_131_287 or k141_38_23

3. Exo-xylosidase (XYLOS2)
   2 H2O + Xylotriose ⇌ 3 D-Xylose  (cytosol)
   Genes: k141_131_287 or k141_38_23

4. Exo-xylosidase (XYLOS3)
   H2O + Xylobiose ⇌ 2 D-Xylose  (cytosol)
   Genes: k141_131_287 or k141_38_23